FOLATE METABOLISM in an organism or community that the file does not name
Subsystem of Reduced_model_CF_ZeLa_P4_Bio145 (LewisLabUCSD/iCHO3K), a genome-scale metabolic model of an organism or community that the file does not name. It holds 37 reactions and 11 genes.

- h2o + 10-formyltetrahydrofolate-[glu](7) => l-glutamate(1-) + 10-formyltetrahydrofolate-[glu](6) in the lysosome. Gamma-glutamyl hydrolase (10FTHF7GLU), lysosomal, encoded by Ggh.
- h2o + 10-formyltetrahydrofolate-[glu](6) => l-glutamate(1-) + 10-formyltetrahydrofolate-[glu](5) in the lysosome. Gamma-glutamyl hydrolase (10FTHF6GLU), lysosomal, encoded by Ggh.
- 4 h2o + 10-formyltetrahydrofolate-[glu](5) => 4 l-glutamate(1-) + 10-formyltetrahydrofolate in the lysosome. Gamma-glutamyl hydrolase (10FTHF5GLU), lysosomal, encoded by Ggh.
- h2o + heptaglutamyl folate (dhf) => l-glutamate(1-) + haxglutamyl folate (dhf) in the lysosome. Gamma-glutamyl hydrolase (7DHF), lysosomal, encoded by Ggh.
- h2o + haxglutamyl folate (dhf) => l-glutamate(1-) + pentaglutamyl folate (dhf) in the lysosome. Gamma-glutamyl hydrolase (6DHF), lysosomal, encoded by Ggh.
- 4 h2o + pentaglutamyl folate (dhf) => 4 l-glutamate(1-) + 7,8-dihydrofolate in the lysosome. Gamma-glutamyl hydrolase (5DHF), lysosomal, encoded by Ggh.
- h2o + heptaglutamyl folate (thf) => l-glutamate(1-) + hexaglutamyl folate (thf) in the lysosome. Gamma-glutamyl hydrolase (7THF), lysosomal, encoded by Ggh.
- h2o + hexaglutamyl folate (thf) => l-glutamate(1-) + pentaglutamyl folate (thf) in the lysosome. Gamma-glutamyl hydrolase (6THF), lysosomal, encoded by Ggh.
- 4 h2o + pentaglutamyl folate (thf) => 4 l-glutamate(1-) + 5,6,7,8-tetrahydrofolate in the lysosome. Gamma-glutamyl hydrolase (5THF), lysosomal, encoded by Ggh.
- NADP+ + 5,10-methylenetetrahydrofolate <=> NADPH + 5,10-methenyltetrahydrofolate in the cytosol. methylenetetrahydrofolate dehydrogenase (NADP) (EC 1.5.1.5), encoded by Mthfd1.
- h2o + 5,10-methenyltetrahydrofolate <=> H+ + 10-formyltetrahydrofolate in the cytosol. methenyltetrahydrofolate cyclohydrolase (EC 1.5.1.15, 3.5.4.9), encoded by Mthfd1.
- 4 atp c10h12n5o13p3 + 4 l-glutamate(1-) + 10-formyltetrahydrofolate => 4 H+ + 4 phosphate + 4 adp c10h12n5o10p2 + 10-formyltetrahydrofolate-[glu](5) in the cytosol. folylpolyglutamate synthetase (10fthf), encoded by Fpgs.
- atp c10h12n5o13p3 + l-glutamate(1-) + 10-formyltetrahydrofolate-[glu](5) => H+ + phosphate + adp c10h12n5o10p2 + 10-formyltetrahydrofolate-[glu](6) in the cytosol. folylpolyglutamate synthetase (10fthf), encoded by Fpgs.
- atp c10h12n5o13p3 + l-glutamate(1-) + 10-formyltetrahydrofolate-[glu](6) => H+ + phosphate + adp c10h12n5o10p2 + 10-formyltetrahydrofolate-[glu](7) in the cytosol. folylpolyglutamate synthetase (10fthf), encoded by Fpgs.
- NAD+ + 5,10-methylenetetrahydrofolate <=> NADH + 5,10-methenyltetrahydrofolate in the cytosol. methylenetetrahydrofolate dehydrogenase (NAD) (EC 1.5.1.15), encoded by Mthfd2 or Mthfd1l or LOC100760811.
- NAD+ + 5,10-methylenetetrahydrofolate <=> NADH + 5,10-methenyltetrahydrofolate in the mitochondrion. methylenetetrahydrofolate dehydrogenase (NAD), mitochondrial (EC 1.5.1.15), encoded by Mthfd2 or LOC100760811.
- h2o + 5,10-methenyltetrahydrofolate <=> H+ + 10-formyltetrahydrofolate in the mitochondrion. methenyltetrahydrifikate cyclohydrolase, mitochondrial (EC 1.5.1.15, 3.5.4.9), encoded by Mthfd2 or Mthfd1l or LOC100760811.
- h2o + NADP+ + 10-formyltetrahydrofolate => H+ + co2 + NADPH + 5,6,7,8-tetrahydrofolate in the mitochondrion. formyltetrahydrofolate dehydrogenase, mitochondrial, encoded by Aldh1l2.
- H+ + NADPH + 7,8-dihydrofolate <=> NADP+ + 5,6,7,8-tetrahydrofolate in the mitochondrion. dihydrofolate reductase, mitochondrial, encoded by Dhfr.
- H+ + NADH + 7,8-dihydrofolate <=> NAD+ + 5,6,7,8-tetrahydrofolate in the mitochondrion. dihydrofolate reductase, NAD, encoded by Dhfr.
- atp c10h12n5o13p3 + 5,6,7,8-tetrahydrofolate + formate => adp c10h12n5o10p2 + phosphate + 10-formyltetrahydrofolate in the mitochondrion. formate-tetrahydrofolate ligase, mitochondrial, encoded by Mthfd1l.
- NADP+ + 5,10-methylenetetrahydrofolate <=> NADPH + 5,10-methenyltetrahydrofolate in the mitochondrion. methylenetetrahydrofolate dehydrogenase (NADP), mitochondrial (EC 1.5.1.5), encoded by Mthfd2 or Mthfd1l or LOC100760811.
- h2o + 5,10-methenyltetrahydrofolate => H+ + 5-formyltetrahydrofolate in the mitochondrion. S-Aminomethyldihydrolipoylprotein:(6S)-tetrahydrofolate aminomethyltransferase (ammonia-forming) One carbon pool by folate EC:2.1.2.10, encoded by Amt.
- atp c10h12n5o13p3 + 5-formyltetrahydrofolate => adp c10h12n5o10p2 + phosphate + 5,10-methenyltetrahydrofolate in the mitochondrion. 5-Formyltetrahydrofolate cyclo-ligase (ADP-forming) One carbon pool by folate EC:6.3.3.2, encoded by Mthfs.
- 2 H+ + NADPH + 5,10-methylenetetrahydrofolate => NADP+ + 5-methyltetrahydrofolate in the cytosol. 5,10-methylenetetrahydrofolatereductase (NADPH) (EC 1.5.1.20), encoded by Mthfr.
- NADPH + folate => NADP+ + 7,8-dihydrofolate in the mitochondrion. Dihydrofolate:NADP+ oxidoreductase One carbon pool by folate / Folate biosynthesis EC:1.5.1.3, encoded by Dhfr.
- H+ + NADPH + 7,8-dihydrofolate <=> NADP+ + 5,6,7,8-tetrahydrofolate in the cytosol. dihydrofolate reductase (EC 1.5.1.3), encoded by Dhfr.
- 4 atp c10h12n5o13p3 + 4 l-glutamate(1-) + 5,6,7,8-tetrahydrofolate => 4 H+ + 4 phosphate + 4 adp c10h12n5o10p2 + pentaglutamyl folate (thf) in the cytosol. folylpolyglutamate synthetase, encoded by Fpgs.
- atp c10h12n5o13p3 + l-glutamate(1-) + pentaglutamyl folate (thf) => H+ + phosphate + adp c10h12n5o10p2 + hexaglutamyl folate (thf) in the cytosol. folylpolyglutamate synthetase, encoded by Fpgs.
- atp c10h12n5o13p3 + l-glutamate(1-) + hexaglutamyl folate (thf) => H+ + phosphate + adp c10h12n5o10p2 + heptaglutamyl folate (thf) in the cytosol. folylpolyglutamate synthetase, encoded by Fpgs.
- atp c10h12n5o13p3 + formate + 5,6,7,8-tetrahydrofolate => phosphate + adp c10h12n5o10p2 + 10-formyltetrahydrofolate in the cytosol. Formate-tetrahydrofolate ligase, encoded by Mthfd1.
- H+ + NADH + 7,8-dihydrofolate => NAD+ + 5,6,7,8-tetrahydrofolate in the cytosol. 5,6,7,8-Tetrahydrofolate:NAD+ oxidoreductase One carbon pool by folate EC:1.5.1.3, encoded by Dhfr.
- NADPH + folate => NADP+ + 7,8-dihydrofolate in the cytosol. folate reductase (EC 1.5.1.3), encoded by Dhfr.
- 4 atp c10h12n5o13p3 + 4 l-glutamate(1-) + 7,8-dihydrofolate => 4 H+ + 4 phosphate + 4 adp c10h12n5o10p2 + pentaglutamyl folate (dhf) in the cytosol. folylpolyglutamate synthetase (DHF), encoded by Fpgs.
- atp c10h12n5o13p3 + l-glutamate(1-) + pentaglutamyl folate (dhf) => H+ + phosphate + adp c10h12n5o10p2 + haxglutamyl folate (dhf) in the cytosol. folylpolyglutamate synthetase (DHF), encoded by Fpgs.
- atp c10h12n5o13p3 + l-glutamate(1-) + haxglutamyl folate (dhf) => H+ + phosphate + adp c10h12n5o10p2 + heptaglutamyl folate (dhf) in the cytosol. folylpolyglutamate synthetase (DHF), encoded by Fpgs.
- NAD+ + 7,8-dihydrofolate <=> NADH + folate in the cytosol. Dihydrofolate:NAD+ oxidoreductase Folate biosynthesis EC:1.5.1.3, encoded by Dhfr.